2-methyladeninyl adenosylcobamide biosynthesis from adenosylcobinamide-GDP in an organism or community that the file does not name
Subsystem of output_orthofinder_from_ec042 (PaulineGHG/aucomana), a genome-scale metabolic model of an organism or community that the file does not name. It holds 3 reactions and 3 genes.

- β-nicotinate D-ribonucleotide + 2-methyladenine => nicotinate + 2-methyladenine ribotide phosphate + H+ in the cytosol. Nicotinate-nucleotide--dimethylbenzimidazole phosphoribosyltransferase, encoded by c2477.
- adenosylcobinamide-GDP + 2-methyladenine ribotide phosphate => Coα-[α-(2-methyladenin-9-yl)]-Coβ-adenosylcobamide 5'-phosphate + GMP + H+ in the cytosol. cobalamin synthase, encoded by c2478.
- Coα-[α-(2-methyladenin-9-yl)]-Coβ-adenosylcobamide 5'-phosphate + H2O => Coα-[α-(2-methyladenin-7-yl)]-Coβ-adenosylcobamide + phosphate in the cytosol. alpha-ribazole phosphatase, encoded by c0729.

Genes: c2477, c2478, c0729